AGORA2 Streptococcus parasanguinis FW213: Ubiquinone and other terpenoid-quinone biosynthesis
Organism: Streptococcus parasanguinis FW213
18 reactions.

- chorismate => 4-hydroxybenzoate + Pyruvate in the cytosol. Chorismate pyruvate lyase (EC 4.1.3.40), no gene assigned. MetaNetX MNXR1161.
- 4-hydroxybenzoate + all-trans-Octaprenyl diphosphate => 3-Octaprenyl-4-hydroxybenzoate + Diphosphate in the cytosol. Hydroxybenzoate octaprenyltransferase (EC 2.5.1.39), no gene assigned. MetaNetX MNXR55621.
- 3-Octaprenyl-4-hydroxybenzoate + H+ => 2-Octaprenylphenol + CO2 in the cytosol. Octaprenyl-hydroxybenzoate decarboxylase (EC 4.1.1.-), no gene assigned. MetaNetX MNXR3978.
- 2-Octaprenylphenol + 2 ATP + 3 H2O + NAD+ => 2-Octaprenyl-6-hydroxyphenol + 2 ADP + 3 H+ + NADH + 2 phosphate in the cytosol. 2-Octaprenylphenol hydroxylase (anaerobic), no gene assigned. MetaNetX MNXR3981.
- 2-Octaprenyl-6-hydroxyphenol + S-Adenosyl-L-methionine => 2-Octaprenyl-6-methoxyphenol + S-Adenosyl-L-homocysteine + H+ in the cytosol. 2-octaprenyl-6-hydroxyphenol methylase (EC 2.1.1.222, 2.1.1.64), no gene assigned. MetaNetX MNXR3953.
- 2-Octaprenyl-6-methoxyphenol + 2 ATP + 3 H2O + NAD+ => 2-Octaprenyl-6-methoxy-1,4-benzoquinol + 2 ADP + 3 H+ + NADH + 2 phosphate in the cytosol. 2-octaprenyl-6-methoxyphenol hydroxylase (anaerobic) (EC 1.14.13.-), no gene assigned.
- 2-Octaprenyl-6-methoxy-1,4-benzoquinol + S-Adenosyl-L-methionine => 2-Octaprenyl-3-methyl-6-methoxy- 1,4-benzoquinol + S-Adenosyl-L-homocysteine + H+ in the cytosol. 2-Octaprenyl-6-methoxy-benzoquinol methylase (EC 2.1.1.201), no gene assigned. MetaNetX MNXR69584.
- 2-Octaprenyl-3-methyl-6-methoxy- 1,4-benzoquinol + 2 ATP + 3 H2O + NAD+ => 2-Octaprenyl-3-methyl-5-hydroxy-6-methoxy-1,4-benzoquinol + 2 ADP + 3 H+ + NADH + 2 phosphate in the cytosol. 2-Octaprenyl-3-methyl-6-methoxy-1,4-benzoquinol hydroxylase (anaerobic) (EC 1.14.13.-), no gene assigned. MetaNetX MNXR69587.
- 2-Octaprenyl-3-methyl-5-hydroxy-6-methoxy-1,4-benzoquinol + S-Adenosyl-L-methionine => S-Adenosyl-L-homocysteine + H+ + Ubiquinol-8 in the cytosol. 3-Dimethylubiquinonol 3-methyltransferase (EC 2.1.1.64), no gene assigned. MetaNetX MNXR1632.
- S-Adenosyl-L-homocysteine + H+ + Menaquinone 7 => 2-Demethylmenaquinone 7 + S-Adenosyl-L-methionine in the cytosol. S-adenosylmethione:2-demthylmenaquinone methyltransferase (menaquinone 7), reversed (EC 2.1.1.163), no gene assigned. MetaNetX MNXR81103.
- 2-Demethylmenaquinone 7 + CO2 + NADH + Diphosphate => 1,4-Dihydroxy-2-naphthoate + all-trans-Heptaprenyl diphosphate + NAD+ in the cytosol. 1,4-dihydroxy-2-naphthoate polyprenyltransferase (EC 2.5.1.74), no gene assigned. MetaNetX MNXR79883.
- 1,4-Dihydroxy-2-naphthoate + H+ + all-trans-Octaprenyl diphosphate => 2-Demethylmenaquinol 8 + CO2 + Diphosphate in the cytosol. 1,4-dihydroxy-2-naphthoate octaprenyltransferase (EC 2.5.1.74), no gene assigned. MetaNetX MNXR55224.
- 2-Demethylmenaquinol 8 + S-Adenosyl-L-methionine => S-Adenosyl-L-homocysteine + H+ + Menaquinol 8 in the cytosol. S-adenosylmethione:2-demthylmenaquinole methyltransferase (menaquinone 8) (EC 2.1.1.163), no gene assigned. MetaNetX MNXR710.
- 2-Oxoglutarate + H+ + Isochorismate <=> 2-Succinyl-6-hydroxy-2,4-cyclohexadiene-1-carboxylate + CO2 + Pyruvate in the cytosol. 2 succinyl 6 hydroxy 2 4 cyclohexadiene 1 carboxylate synthase (EC 4.2.99.20, 2.2.1.9), no gene assigned. MetaNetX MNXR27537.
- 2-Succinyl-6-hydroxy-2,4-cyclohexadiene-1-carboxylate => H2O + o-Succinylbenzoate in the cytosol. O-succinylbenzoate-CoA synthase (EC 4.2.1.-), no gene assigned. MetaNetX MNXR4945.
- ATP + CoA + o-Succinylbenzoate => AMP + Diphosphate + O-Succinylbenzoyl-CoA in the cytosol. o-succinylbenzoate-CoA ligase (EC 6.2.1.26), no gene assigned. MetaNetX MNXR4944.
- O-Succinylbenzoyl-CoA => CoA + 1,4-Dihydroxy-2-naphthoate in the cytosol. naphthoate synthase (EC 4.1.3.36), no gene assigned. MetaNetX MNXR3857.
- chorismate <=> Isochorismate in the cytosol. isochorismate synthase (EC 5.4.99.6), no gene assigned. MetaNetX MNXR3070.